# Cardiolipin Biosynthesis CL(i-12:0/13:0/20:0/a-21:0) (SMP0228018)

Organism: Homo sapiens
Category: Metabolite Pathway / Metabolic

## Description
Cardiolipin (CL) is an important component of the inner mitochondrial membrane where it constitutes about 20% of the total lipid composition. It is essential for the optimal function of numerous enzymes that are involved in mitochondrial energy metabolism (Wikipedia). Cardiolipin biosynthesis occurs mainly in the mitochondria, but there also exists an alternative synthesis route for CDP-diacylglycerol that takes place in the endoplasmic reticulum. This second route may supplement this pathway. All membrane-localized enzymes are coloured dark green in the image. First, dihydroxyacetone phosphate (or glycerone phosphate) from glycolysis is used by the cytosolic enzyme glycerol-3-phosphate dehydrogenase [NAD(+)] to synthesize sn-glycerol 3-phosphate. Second, the mitochondrial outer membrane enzyme glycerol-3-phosphate acyltransferase esterifies an acyl-group to the sn-1 position of sn-glycerol 3-phosphate to form 1-acyl-sn-glycerol 3-phosphate (lysophosphatidic acid or LPA). Third, the enzyme 1-acyl-sn-glycerol-3-phosphate acyltransferase converts LPA into phosphatidic acid (PA or 1,2-diacyl-sn-glycerol 3-phosphate) by esterifying an acyl-group to the sn-2 position of the glycerol backbone. PA is then transferred to the inner mitochondrial membrane to continue cardiolipin synthesis. Fourth, magnesium-dependent phosphatidate cytidylyltransferase catalyzes the conversion of PA into CDP-diacylglycerol. Fifth, CDP-diacylglycerol--glycerol-3-phosphate 3-phosphatidyltransferase synthesizes phosphatidylglycerophosphate (PGP). Sixth, phosphatidylglycerophosphatase and protein-tyrosine phosphatase dephosphorylates PGP to form phosphatidylglycerol (PG). Last, cardiolipin synthase catalyzes the synthesis of cardiolipin by transferring a phosphatidyl group from a second CDP-diacylglycerol to PG. It requires a divalent metal cation cofactor.

## Reactions among these elements
1. Dihydroxyacetone phosphate + NADH => Glycerol 3-phosphate + NAD; catalyst: Glycerol-3-phosphate dehydrogenase [NAD(+)], cytoplasmic (GPD1)
2. Isododecanoyl-CoA + Glycerol 3-phosphate => Coenzyme A + LysoPA(i-12:0/0:0); catalyst: Glycerol-3-phosphate acyltransferase (GPAM)

## Proteins
Glycerol-3-phosphate dehydrogenase [NAD(+)], cytoplasmic (GPD1, P21695); 1-Acyl-sn-glycerol-3-phosphate acyltransferase epsilon (AGPAT5, Q9NUQ2); Phosphatidate cytidylyltransferase 2 (CDS2, O95674); CDP-diacylglycerol--glycerol-3-phosphate 3-phosphatidyltransferase, mitochondrial (PGS1, Q32NB8); Phosphatidylglycerophosphatase and protein-tyrosine phosphatase 1 (PTPMT1, Q8WUK0); Cardiolipin synthase (CRLS1, Q9UJA2); Glycerol-3-phosphate acyltransferase

## Genes in the diagram
GPAM

## Metabolites
Coenzyme A; Cytidine monophosphate; Cytidine triphosphate; Dihydroxyacetone phosphate; Glycerol 3-phosphate; Hydrogen Ion; Isododecanoyl-CoA; LysoPA(i-12:0/0:0); NAD; NADH; PG(16:0/16:0); Phosphate; Pyrophosphate; Tridecanoyl-CoA; Water

## References
PMID 16678169, PMID 21173190, PMID 22409430, PMID 16460752, PMID 24549054, PMID 7772607, PMID 14702039, PMID 17974005